One subsystem of lista-GEM (LabFisUFV/lista-GEM), a genome-scale metabolic model of an organism or community that the file does not name: 20 reactions and 18 genes.
The model file names no subsystems; reactions are grouped by the subsystem or pathway that their identifiers have in BiGG, VMH, KEGG or MetaCyc, so a group may be only a fragment of its pathway.

1. isocitrate dehydrogenase (NADP+), peroxisomal, EC 1.1.1.42
   isocitrate + NADP(+) → 2-oxoglutarate + CO2 + NADPH  (peroxisome)
   Genes: ODQ71238.1
   Note: Included by getModelFromHomology

2. ornithine decarboxylase, EC 4.1.1.17
   H+ + ornithine → CO2 + putrescine  (cytoplasm)
   Genes: ODQ71217.1
   Note: Included by getModelFromHomology

3. spermidine synthase, EC 2.5.1.16
   putrescine + S-adenosylmethioninamine → 5'-S-methyl-5'-thioadenosine + H+ + spermidine  (cytoplasm)
   Genes: ODQ73895.1 or ODQ74455.1 or ODQ76371.1
   Note: Included by getModelFromHomology

4. spermine synthase, EC 2.5.1.22
   S-adenosylmethioninamine + spermidine → 5'-S-methyl-5'-thioadenosine + H+ + spermine  (cytoplasm)
   Genes: ODQ73895.1 or ODQ74455.1 or ODQ76371.1
   Note: Included by getModelFromHomology

5. ribonucleotide reductase, EC 1.17.4.1
   ADP + TRX1 → dADP + H2O + TRX1 disulphide  (cytoplasm)
   Genes: ODQ74377.1 or ODQ74377.1 or ODQ70734.1
   Note: Included by getModelFromHomology

6. ribonucleotide reductase, EC 1.17.4.1
   ADP + TRX1 → dADP + H2O + TRX1 disulphide  (nucleus)
   Genes: ODQ74377.1 or ODQ74377.1 or ODQ70734.1
   Note: Included by getModelFromHomology

7. ribonucleotide reductase, EC 1.17.4.1
   CDP + TRX1 → dCDP + H2O + TRX1 disulphide  (cytoplasm)
   Genes: ODQ74377.1 or ODQ74377.1 or ODQ70734.1
   Note: Included by getModelFromHomology

8. ribonucleotide reductase, EC 1.17.4.1
   CDP + TRX1 → dCDP + H2O + TRX1 disulphide  (nucleus)
   Genes: ODQ74377.1 or ODQ74377.1 or ODQ70734.1
   Note: Included by getModelFromHomology

9. ribonucleotide reductase, EC 1.17.4.1
   GDP + TRX1 → dGDP + H2O + TRX1 disulphide  (cytoplasm)
   Genes: ODQ74377.1 or ODQ74377.1 or ODQ70734.1
   Note: Included by getModelFromHomology

10. ribonucleotide reductase, EC 1.17.4.1
   GDP + TRX1 → dGDP + H2O + TRX1 disulphide  (nucleus)
   Genes: ODQ74377.1 or ODQ74377.1 or ODQ70734.1
   Note: Included by getModelFromHomology

11. isocitrate dehydrogenase, EC 1.1.1.42
   isocitrate + NADP(+) → 2-oxoglutarate + CO2 + NADPH  (mitochondrion)
   Genes: ODQ71238.1
   Note: Included by getModelFromHomology

12. 5-oxo-L-proline amidohydrolase (ATP-hydrolysing), EC 3.5.2.9
   5-oxoproline + ATP + 2 H2O → ADP + L-glutamate + phosphate  (cytoplasm)
   Genes: ODQ69288.1 or ODQ69288.1 or ODQ69288.1 or ODQ69288.1
   Note: Included by getModelFromHomology

13. gamma-glutamylcysteine synthetase, EC 6.3.2.2
   ATP + L-cysteine + L-glutamate → ADP + H+ + L-gamma-glutamyl-L-cysteine + phosphate  (cytoplasm)
   Genes: ODQ73915.1
   Note: Included by getModelFromHomology

14. glutathione synthetase, EC 6.3.2.3
   ATP + L-gamma-glutamyl-L-cysteine + L-glycine → ADP + glutathione + H+ + phosphate  (cytoplasm)
   Genes: ODQ75593.1
   Note: Included by getModelFromHomology

15. glutathione peridoxase, EC 1.11.1.15, 1.11.1.9
   2 glutathione + hydrogen peroxide ⇌ glutathione disulfide + 2 H2O  (cytoplasm)
   Genes: ODQ69802.1 or ODQ71147.1 or ODQ73124.1
   Note: Included by getModelFromHomology

16. glutathione oxidoreductase, EC 1.8.1.7
   glutathione disulfide + H+ + NADPH → 2 glutathione + NADP(+)  (cytoplasm)
   Genes: ODQ70051.1 and ODQ75485.1
   Note: Included by getModelFromHomology

17. glutathione gamma-glutamylaminopeptidase, EC 3.4.19.13
   glutathione + H2O ⇌ L-cysteinylglycine + L-glutamate  (cytoplasm)
   Genes: ODQ70687.1
   Note: Included by getModelFromHomology

18. glucose 6-phosphate dehydrogenase, EC 1.1.1.49
   D-glucose 6-phosphate + NADP(+) → 6-O-phosphono-D-glucono-1,5-lactone + H+ + NADPH  (cytoplasm)
   Genes: ODQ70167.1
   Note: Included by getModelFromHomology

19. isocitrate dehydrogenase (NADP), EC 1.1.1.42
   isocitrate + NADP(+) → 2-oxoglutarate + CO2 + NADPH  (cytoplasm)
   Genes: ODQ71238.1
   Note: Included by getModelFromHomology

20. phosphogluconate dehydrogenase, EC 1.1.1.44
   6-phospho-D-gluconate + NADP(+) → CO2 + D-ribulose 5-phosphate + NADPH  (cytoplasm)
   Genes: ODQ75057.1
   Note: Included by getModelFromHomology

Genes: ODQ73915.1, ODQ70167.1, ODQ70051.1, ODQ75485.1, ODQ69802.1, ODQ71147.1, ODQ73124.1, ODQ75593.1, ODQ71238.1, ODQ71217.1, ODQ75057.1, ODQ74377.1, ODQ70734.1, ODQ73895.1, ODQ74455.1, ODQ76371.1, ODQ69288.1, ODQ70687.1

Subsystem: Glutathione metabolism